One subsystem of Model Exported from COBRA Toolbox (emilpaulitz/PCM), a genome-scale metabolic model of an organism or community that the file does not name: 21 reactions and 5 genes.

1. 2-Formamido-5-phospo-ribosyl acetamide cyclo-ligase, EC 6.3.3.1
   Adenosine 5-triphosphate + 5-phosphoribosyl-N-formyl glycineamidine + 2.395 prot_G00881 -> Adenosine 5-diphosphate + Orthophosphate + H+, proton + 5-Aminoimidazole ribonucleotide  (chloroplast)
   Genes: ATBur_0_3G50240

2. thiamin diphosphate phosphohydrolase (reversible), EC 3.6.1.15
   Orthophosphate + H+, proton + Thiamin monophosphate + 0.44804 prot_standard -> H2O, water + ThPP, Thiamine pyrophosphate  (chloroplast)
   Note: Enzyme unknown. Rxn required for thiamine metabolism

3. thiamin diphosphate phosphohydrolase, EC 3.6.1.15
   H2O, water + ThPP, Thiamine pyrophosphate + 0.44804 prot_standard -> Orthophosphate + H+, proton + Thiamin monophosphate  (chloroplast)
   Note: Enzyme unknown. Rxn required for thiamine metabolism

4. 2-methyl-4-amino-5-hydroxymethylpyrimidine-diphosphate:4-methyl-5-(2-phosphoethyl)-thiazole 2-methyl-4-aminopyridine-5-methenyltransferase, EC 2.5.1.3
   H+, proton + 4-Methyl-5-(2-phosphooxyethyl)thiazole + 4-Amino-5-hydroxymethyl-2-methylpyrimidine diphosphate + 3.98039 prot_Q5M731 -> Diphosphate, Pyrophosphate + Thiamin monophosphate  (chloroplast)
   Genes: At1g22940
   Note: Imported from aragem model, gpr from Uniprot

5. 2-methyl-4-amino-5-hydroxymethylpyrimidine-diphosphate:2-(2-carboxy-4-methylthiazol-5-yl)ethyl phosphate 2-methyl-4-aminopyrimidine-5-methenyltransferase (reversible), EC 2.5.1.3
   Diphosphate, Pyrophosphate + H+, proton + Thiamin monophosphate + CO2, carbon dioxide + 3.98039 prot_Q5M731 -> 4-Amino-5-hydroxymethyl-2-methylpyrimidine diphosphate + 2-(2-Carboxy-4-methylthiazol-5-yl)ethyl phosphate  (chloroplast)
   Genes: At1g22940

6. 2-methyl-4-amino-5-hydroxymethylpyrimidine-diphosphate:2-(2-carboxy-4-methylthiazol-5-yl)ethyl phosphate 2-methyl-4-aminopyrimidine-5-methenyltransferase, EC 2.5.1.3
   4-Amino-5-hydroxymethyl-2-methylpyrimidine diphosphate + 2-(2-Carboxy-4-methylthiazol-5-yl)ethyl phosphate + 3.98039 prot_Q5M731 -> Diphosphate, Pyrophosphate + H+, proton + Thiamin monophosphate + CO2, carbon dioxide  (chloroplast)
   Genes: At1g22940

7. ATP:4-amino-5-hydroxymethyl-2-methylpyrimidine 5-phosphotransferase, EC 2.7.1.49
   Adenosine 5-triphosphate + H+, proton + 4-Amino-5-hydroxymethyl-2-methylpyrimidine + 344.525 prot_Q5M731 -> Adenosine 5-diphosphate + 4-Amino-2-methyl-5-(phosphooxymethyl)pyrimidine  (chloroplast)
   Genes: At1g22940
   Note: Imported from aragem model, gpr from Uniprot

8. 5-amino-1-(5-phospho-D-ribosyl)imidazole formate-lyase (decarboxylating, 4-amino-2-methyl-5-phosphomethylpyrimidine-forming) (reversible), EC 4.1.99.17
   Formate + L-Methionine + H+, proton + CO + 4-Amino-2-methyl-5-(phosphooxymethyl)pyrimidine + 5'-Deoxyadenosine + 0.991049 prot_O82392 -> 5-Aminoimidazole ribonucleotide + S-Adenosylmethionine  (chloroplast)
   Genes: At2g29630

9. 5-amino-1-(5-phospho-D-ribosyl)imidazole formate-lyase (decarboxylating, 4-amino-2-methyl-5-phosphomethylpyrimidine-forming), EC 4.1.99.17
   5-Aminoimidazole ribonucleotide + S-Adenosylmethionine + 1.45132 prot_O82392 -> Formate + L-Methionine + H+, proton + CO + 4-Amino-2-methyl-5-(phosphooxymethyl)pyrimidine + 5'-Deoxyadenosine  (chloroplast)
   Genes: At2g29630

10. NAD+:glycine ADP-D-ribosyltransferase (dehydroalanine-producing), EC 2.4.2.60
   Glycine + H+, proton + [Protein]-L-cysteine + NAD+ + 1.22095 prot_Q38814 -> 3 H2O, water + Nicotinamide + ADP-5-ethyl-4-methylthiazole-2-carboxylate + [Protein]-dehydroalanine  (chloroplast)
   Genes: At5g54770

11. thiamin hydrolase, EC 3.5.99.2
   H2O, water + Thiamine + 0.44804 prot_standard -> H+, proton + 4-Amino-5-hydroxymethyl-2-methylpyrimidine + 5-(2-Hydroxyethyl)-4-methylthiazole  (chloroplast)
   Note: Evidence and GPR from Uniprot or BRENDA

12. (reversible)
   Adenosine 5-monophosphate + 2 H+, proton + 2-(2-Carboxy-4-methylthiazol-5-yl)ethyl phosphate + 0.730471 prot_Q38814 -> H2O, water + ADP-5-ethyl-4-methylthiazole-2-carboxylate  (chloroplast)
   Genes: At5g54770

13. thiamin monophosphate phosphohydrolase, EC 3.1.3.1, 3.1.3.100, 3.1.3.2
   H2O, water + Thiamin monophosphate + 0.44804 prot_standard -> Orthophosphate + Thiamine  (chloroplast)
   Note: Imported from aragem model, gpr from Uniprot

14. ATP:thiamine diphosphotransferase, EC 2.7.6.2
   Adenosine 5-triphosphate + Thiamine + 0.44804 prot_standard -> Adenosine 5-monophosphate + ThPP, Thiamine pyrophosphate + H+, proton  (chloroplast)
   Note: Evidence and GPR from Uniprot or BRENDA

15. unknown reaction; added to make thiamine phostphate biosynthesis possible
   H+, proton + [Protein]-dehydroalanine + Hydrosulfide + 0.44804 prot_standard -> [Protein]-L-cysteine  (chloroplast)

16. R10711
   H2O, water + ADP-5-ethyl-4-methylthiazole-2-carboxylate + 1.21148 prot_Q38814 -> Adenosine 5-monophosphate + 2 H+, proton + 2-(2-Carboxy-4-methylthiazol-5-yl)ethyl phosphate  (chloroplast)
   Genes: At5g54770

17. ATP:4-methyl-5-(2-hydroxyethyl)thiazole 2-phosphotransferase, EC 2.7.1.50
   Adenosine 5-triphosphate + 5-(2-Hydroxyethyl)-4-methylthiazole + 0.44804 prot_standard -> Adenosine 5-diphosphate + H+, proton + 4-Methyl-5-(2-phosphooxyethyl)thiazole  (chloroplast)
   Note: Evidence and GPR from Uniprot or BRENDA

18. ATP:4-amino-2-methyl-5-phosphomethylpyrimidine phosphotransferase, EC 2.7.4.7
   Adenosine 5-triphosphate + 4-Amino-2-methyl-5-(phosphooxymethyl)pyrimidine + 0.44804 prot_standard -> Adenosine 5-diphosphate + 2 H+, proton + 4-Amino-5-hydroxymethyl-2-methylpyrimidine diphosphate  (chloroplast)
   Note: Imported from aragem model, gpr from Uniprot

19. ATP:thiamin-phosphate phosphotransferase, EC 2.7.4.16
   Adenosine 5-triphosphate + Thiamin monophosphate + 0.44804 prot_standard -> Adenosine 5-diphosphate + ThPP, Thiamine pyrophosphate  (chloroplast)
   Note: Evidence and GPR from Uniprot or BRENDA

20. L-cysteine:[enzyme]-cysteine sulfurtransferase, EC 2.8.1.7
   Cysteine + [Enzyme]-cysteine + 0.780148 prot_G00056 -> L-Alanine + [Enzyme]-S-sulfanylcysteine  (chloroplast)
   Genes: ATBur_0_1G17300

21. L-cysteine:[enzyme]-cysteine sulfurtransferase (reversible), EC 2.8.1.7
   L-Alanine + [Enzyme]-S-sulfanylcysteine + 0.780148 prot_G00056 -> Cysteine + [Enzyme]-cysteine  (chloroplast)
   Genes: ATBur_0_1G17300

Genes: ATBur_0_3G50240, At1g22940, At2g29630, ATBur_0_1G17300, At5g54770

Subsystem: Thiamine metabolism